Starch and sucrose metabolism in Pseudomonas aeruginosa
Subsystem of Pseudomonas_aeruginosa_BLD18_SEED_model (liaochen1988/Source_code_for_Pseudomonas_Metabolomics_Paper), a genome-scale metabolic model of Pseudomonas aeruginosa. It holds 7 reactions and 5 genes.
The model file names no subsystems; reactions are grouped by the subsystem or pathway that their identifiers have in BiGG, VMH, KEGG or MetaCyc, so a group may be only a fragment of its pathway.

1. Maltose alpha-D-glucosylmutase, EC 5.4.99.16
   Maltose ⇌ TRHL  (cytosol_0)
   Genes: fig|287.6643.peg.3456

2. alpha,alpha-Trehalose glucohydrolase, EC 3.2.1.28
   H2O + TRHL ⇌ 2 D-Glucose  (cytosol_0)
   Genes: fig|287.6643.peg.3133

3. Amylomaltase (maltotetraose), EC 2.4.1.25, 2.4.1.8, 3.2.1.20
   Maltose + Maltotetraose ⇌ D-Glucose + Maltopentaose  (cytosol_0)
   Genes: fig|287.6643.peg.3445

4. Amylomaltase (maltopentaose), EC 2.4.1.25, 2.4.1.8, 3.2.1.20
   Maltose + Maltopentaose ⇌ D-Glucose + Maltohexaose  (cytosol_0)
   Genes: fig|287.6643.peg.3445

5. Amylomaltase (maltotriose), EC 2.4.1.25, 2.4.1.8, 3.2.1.20
   Maltose + Amylotriose ⇌ D-Glucose + Maltotetraose  (cytosol_0)
   Genes: fig|287.6643.peg.3445

6. cellobiose glucohydrolase, EC 3.2.1.21
   H2O + CELB → 2 beta-D-Glucose  (cytosol_0)
   Genes: fig|287.6643.peg.4012

7. GTP:alpha-D-glucose-1-phosphate guanylyltransferase, EC 2.7.7.34
   GTP + Glucose-1-phosphate ⇌ PPi + GDP-glucose  (cytosol_0)
   Genes: fig|287.6643.peg.2178